A KEGG organism pathway
Organism: Klebsiella pneumoniae PMK1 (Prokaryotes > Bacteria > Enterobacteria > Klebsiella)
Genes are placed on KEGG's reference pathway by orthology. The organism may not use every step.

[Reaction sequence 1 (genes listed for only part of it)]
Step 1: L-Methionine => S-Adenosyl-L-methionine. Orthophosphate + Diphosphate + S-Adenosyl-L-methionine <=> ATP + L-Methionine + H2O (R00177, EC 2.5.1.6). Catalysed by S-adenosylmethionine synthetase: metK (PMK1_00846).
Step 2: S-Adenosyl-L-methionine => S-Adenosylmethioninamine. S-Adenosyl-L-methionine + H+ <=> S-Adenosylmethioninamine + CO2 (R00178, EC 4.1.1.50). Catalysed by S-adenosylmethionine decarboxylase: speD (PMK1_02434).
Step 3: S-Adenosylmethioninamine => 5'-Methylthioadenosine. S-Adenosylmethioninamine + Putrescine <=> 5'-Methylthioadenosine + Spermidine (R01920, EC 2.5.1.16). Catalysed by spermidine synthase: speE (PMK1_02435).
Step 4: 5'-Methylthioadenosine => 5-Methylthio-D-ribose. 5'-Methylthioadenosine + H2O <=> Adenine + 5-Methylthio-D-ribose (R01401, EC 3.2.2.9). Catalysed by adenosylhomocysteine nucleosidase: mtnN (PMK1_02482).
Step 5: 5-Methylthio-D-ribose => S-Methyl-5-thio-D-ribose 1-phosphate. ATP + 5-Methylthio-D-ribose <=> ADP + S-Methyl-5-thio-D-ribose 1-phosphate (R04143, EC 2.7.1.100). Catalysed by 5-methylthioribose kinase: mtnK (PMK1_02958).
- Alternative to steps 4-5: 5'-Methylthioadenosine => S-Methyl-5-thio-D-ribose 1-phosphate. 5'-Methylthioadenosine + Orthophosphate <=> Adenine + S-Methyl-5-thio-D-ribose 1-phosphate (R01402, EC 2.4.2.28). Catalysed by purine-nucleoside/S-methyl-5'-thioadenosine phosphorylase / adenosine deaminase: yfiH_1 (PMK1_00410), yfiH_2 (PMK1_04479).
Step 6: S-Methyl-5-thio-D-ribose 1-phosphate <=> S-Methyl-5-thio-D-ribulose 1-phosphate (R04420, EC 5.3.1.23). Catalysed by methylthioribose-1-phosphate isomerase: mtnA (PMK1_02959).
Step 7: S-Methyl-5-thio-D-ribulose 1-phosphate => 2,3-Diketo-5-methylthiopentyl-1-phosphate. S-Methyl-5-thio-D-ribulose 1-phosphate <=> 2,3-Diketo-5-methylthiopentyl-1-phosphate + H2O (R07392, EC 4.2.1.109). Catalysed by methylthioribulose-1-phosphate dehydratase: mtnB (PMK1_02967).
Step 8: 2,3-Diketo-5-methylthiopentyl-1-phosphate => 2-Hydroxy-3-keto-5-methylthiopentenyl-1-phosphate. Reaction R07393. No gene is listed for this step.
Step 9: 2-Hydroxy-3-keto-5-methylthiopentenyl-1-phosphate => 1,2-Dihydroxy-5-(methylthio)pent-1-en-3-one. Reaction R07394. No gene is listed for this step.
- Alternative to steps 8-9: 2,3-Diketo-5-methylthiopentyl-1-phosphate => 1,2-Dihydroxy-5-(methylthio)pent-1-en-3-one. 2,3-Diketo-5-methylthiopentyl-1-phosphate + H2O <=> 1,2-Dihydroxy-5-(methylthio)pent-1-en-3-one + Orthophosphate (R07395, EC 3.1.3.77). Catalysed by enolase-phosphatase E1: PMK1_02977.
Step 10: 1,2-Dihydroxy-5-(methylthio)pent-1-en-3-one => 4-Methylthio-2-oxobutanoic acid. 1,2-Dihydroxy-5-(methylthio)pent-1-en-3-one + Oxygen <=> 4-Methylthio-2-oxobutanoic acid + Formate (R07364, EC 1.13.11.54). Catalysed by 1,2-dihydroxy-3-keto-5-methylthiopentene dioxygenase: mtnD (PMK1_02976).
Step 11: 4-Methylthio-2-oxobutanoic acid => L-Methionine. 4-Methylthio-2-oxobutanoic acid + L-Glutamate <=> L-Methionine + 2-Oxoglutarate (R07396, EC 2.6.1.57). Catalysed by aromatic-amino-acid transaminase: tyrB_1 (PMK1_01915), tyrB_2 (PMK1_03759). Alternatively: L-Glutamine + 4-Methylthio-2-oxobutanoic acid <=> 2-Oxoglutaramate + L-Methionine (R12507, EC 2.6.1.117). Catalysed by L-glutamine---4-(methylsulfanyl)-2-oxobutanoate aminotransferase: dapL (PMK1_03755).

[Reaction sequence 2 (genes listed for only part of it)]
Step 1: L-Aspartate => 4-Phospho-L-aspartate. ATP + L-Aspartate <=> ADP + 4-Phospho-L-aspartate (R00480, EC 2.7.2.4). Catalysed by aspartate kinase: lysC (PMK1_01886); bifunctional aspartokinase / homoserine dehydrogenase 1: thrA (PMK1_02321); bifunctional aspartokinase / homoserine dehydrogenase 2: metL (PMK1_01724).
Step 2: 4-Phospho-L-aspartate => L-Aspartate 4-semialdehyde. L-Aspartate 4-semialdehyde + Orthophosphate + NADP+ <=> 4-Phospho-L-aspartate + NADPH + H+ (R02291, EC 1.2.1.11). Catalysed by aspartate-semialdehyde dehydrogenase: asd_1 (PMK1_01302), asd_2 (PMK1_04114).
Step 3: L-Aspartate 4-semialdehyde <=> L-Homoserine. L-Homoserine + NAD+ <=> L-Aspartate 4-semialdehyde + NADH + H+ (R01773, EC 1.1.1.3). Catalysed by bifunctional aspartokinase / homoserine dehydrogenase 1: thrA; bifunctional aspartokinase / homoserine dehydrogenase 2: metL. Alternatively: L-Homoserine + NADP+ <=> L-Aspartate 4-semialdehyde + NADPH + H+ (R01775, EC 1.1.1.3). Catalysed by bifunctional aspartokinase / homoserine dehydrogenase 1: thrA; bifunctional aspartokinase / homoserine dehydrogenase 2: metL.
Step 4: L-Homoserine <=> O-Succinyl-L-homoserine. Succinyl-CoA + L-Homoserine <=> CoA + O-Succinyl-L-homoserine (R01777, EC 2.3.1.46). Catalysed by homoserine O-succinyltransferase/O-acetyltransferase: metA (PMK1_01875).
Step 5: O-Succinyl-L-homoserine => L-Cystathionine. O-Succinyl-L-homoserine + L-Cysteine <=> L-Cystathionine + Succinate (R03260, EC 2.5.1.48). Catalysed by cystathionine gamma-synthase: metB (PMK1_01723).
Step 6: From the product of step 3: L-Homoserine => O-Phospho-L-homoserine. ATP + L-Homoserine <=> ADP + O-Phospho-L-homoserine (R01771, EC 2.7.1.39). Catalysed by homoserine kinase: thrB (PMK1_02322).
Step 7: O-Phospho-L-homoserine => L-Cystathionine. Reaction R13363. No gene is listed for this step.
Step 8: L-Cystathionine => L-Homocysteine. L-Cystathionine + H2O <=> L-Homocysteine + Ammonia + Pyruvate (R01286, EC 4.4.1.13). Catalysed by cysteine-S-conjugate beta-lyase: metC_2 (PMK1_00902), metC_3 (PMK1_04045); cysteine-S-conjugate beta-lyase: patB (PMK1_03829).
Step 9: L-Homocysteine => L-Methionine. 5-Methyltetrahydrofolate + L-Homocysteine <=> Tetrahydrofolate + L-Methionine (R00946, EC 2.1.1.13). Catalysed by 5-methyltetrahydrofolate--homocysteine methyltransferase: metH (PMK1_01880). Alternatively: 5-Methyltetrahydropteroyltri-L-glutamate + L-Homocysteine <=> Tetrahydropteroyltri-L-glutamate + L-Methionine (R04405, EC 2.1.1.14). Catalysed by 5-methyltetrahydropteroyltriglutamate--homocysteine methyltransferase: metE (PMK1_01812), xecA1 (PMK1_04519).

[Reaction sequence 3]
Step 1: L-Methionine => S-Adenosyl-L-methionine. Reaction R00177 (metK), as in step 1 of reaction sequence 1.
Step 2: S-Adenosyl-L-methionine => S-Adenosyl-L-homocysteine. S-Adenosyl-L-methionine + DNA cytosine <=> S-Adenosyl-L-homocysteine + 5-Methylcytosine in DNA (R04858, EC 2.1.1.37). Catalysed by DNA (cytosine-5)-methyltransferase 1: dcm (PMK1_04790), dcm (PMK1_ndm00125).
Step 3: S-Adenosyl-L-homocysteine => L-Homocysteine. S-Adenosyl-L-homocysteine + H2O <=> Adenosine + L-Homocysteine (R00192, EC 3.13.2.1). Catalysed by adenosylhomocysteinase: ahcY (PMK1_04905).
Step 4: L-Serine + L-Homocysteine => L-Cystathionine. L-Serine + L-Homocysteine <=> L-Cystathionine + H2O (R01290, EC 4.2.1.22). Catalysed by cystathionine beta-synthase: cbs (PMK1_00884).

[Reaction sequence 4]
Step 1: L-Serine <=> O-Acetyl-L-serine. L-Serine + Acetyl-CoA <=> O-Acetyl-L-serine + CoA (R00586, EC 2.3.1.30). Catalysed by serine O-acetyltransferase: cysE (PMK1_01455).
Step 2: O-Acetyl-L-serine + Hydrogen sulfide => L-Cysteine. O-Acetyl-L-serine + Hydrogen sulfide <=> L-Cysteine + Acetate (R00897, EC 2.5.1.47). Catalysed by cysteine synthase: cysK (PMK1_00258), sbnA (PMK1_02738).

[Reaction sequence 5 (genes listed for only part of it)]
Step 1: L-Methionine => S-Adenosyl-L-methionine. Reaction R00177 (metK), as in step 1 of reaction sequence 1.
Step 2: S-Adenosyl-L-methionine => S-Adenosyl-L-homocysteine. Reaction R10404. No gene is listed for this step.
Step 3: S-Adenosyl-L-homocysteine => S-Ribosyl-L-homocysteine. S-Adenosyl-L-homocysteine + H2O <=> S-Ribosyl-L-homocysteine + Adenine (R00194, EC 3.2.2.9). Catalysed by adenosylhomocysteine nucleosidase: mtnN.
Step 4: S-Ribosyl-L-homocysteine => L-Homocysteine. S-Ribosyl-L-homocysteine <=> (S)-4,5-Dihydroxypentane-2,3-dione + L-Homocysteine (R01291, EC 4.4.1.21). Catalysed by S-ribosylhomocysteine lyase: luxS (PMK1_00494).
Step 5: L-Homocysteine => L-Cystathionine. Reaction R10305. No gene is listed for this step.
Step 6: L-Cystathionine <=> L-Cysteine. L-Cystathionine + H2O <=> L-Cysteine + Ammonia + 2-Oxobutanoate (R01001, EC 4.4.1.1). Catalysed by cystathionine gamma-lyase: metC_1 (PMK1_00885).

[Further reactions]
- 1,2-Dihydroxy-5-(methylthio)pent-1-en-3-one => 3-(Methylthio)propanoate. 1,2-Dihydroxy-5-(methylthio)pent-1-en-3-one + Oxygen <=> 3-(Methylthio)propanoate + Formate + CO (R07363, EC 1.13.11.53). Catalysed by 1,2-dihydroxy-3-keto-5-methylthiopentene dioxygenase: mtnD.
- L-Homocysteine => L-Methionine. S-Methyl-L-methionine + L-Homocysteine <=> 2 L-Methionine (R11063, EC 2.1.1.10). Catalysed by homocysteine S-methyltransferase: mmuM (PMK1_02637).
- L-Homoserine => O-Acetyl-L-homoserine. Acetyl-CoA + L-Homoserine <=> CoA + O-Acetyl-L-homoserine (R01776, EC 2.3.1.31). Catalysed by homoserine O-succinyltransferase/O-acetyltransferase: metA.
- O-Acetyl-L-homoserine => L-Homocysteine. O-Acetyl-L-homoserine + Thiosulfate + Thioredoxin + H+ <=> L-Homocysteine + Sulfite + Thioredoxin disulfide + Acetate (R02026). Catalysed by cystathionine gamma-synthase: metB.
- O-Acetyl-L-homoserine => L-Cystathionine. O-Acetyl-L-homoserine + L-Cysteine <=> L-Cystathionine + Acetate (R03217, EC 2.5.1.48). Catalysed by cystathionine gamma-synthase: metB.
- O-Succinyl-L-homoserine => 2-Oxobutanoate. O-Succinyl-L-homoserine + H2O <=> 2-Oxobutanoate + Succinate + Ammonia (R00999, EC 2.5.1.48). Catalysed by cystathionine gamma-synthase: metB.
- 2-Oxobutanoate <=> (S)-2-Aminobutanoate. (S)-2-Aminobutanoate + 2-Oxoglutarate <=> 2-Oxobutanoate + L-Glutamate (R10991, EC 2.6.1.42). Catalysed by branched-chain amino acid aminotransferase: ilvE (PMK1_01756).
- (S)-2-Aminobutanoate => gamma-L-Glutamyl-L-2-aminobutyrate. ATP + L-Glutamate + (S)-2-Aminobutanoate <=> ADP + Orthophosphate + gamma-L-Glutamyl-L-2-aminobutyrate (R10993, EC 6.3.2.2). Catalysed by glutamate---cysteine ligase: gshA (PMK1_00495).
- O-Succinyl-L-homoserine => L-Homocysteine. O-Succinyl-L-homoserine + Hydrogen sulfide <=> L-Homocysteine + Succinate (R01288, EC 2.5.1.48). Catalysed by cystathionine gamma-synthase: metB.
- L-Cysteine <=> Pyruvate. L-Cysteine + H2O <=> Hydrogen sulfide + Pyruvate + Ammonia (R00782, EC 4.4.1.1, 4.4.1.13, 4.4.1.28). Catalysed by cystathionine gamma-lyase: metC_1; cysteine-S-conjugate beta-lyase: metC_2, metC_3; cysteine-S-conjugate beta-lyase: patB; L-cysteine desulfidase: sbnA.
- 3-Sulfino-L-alanine => 3-Sulfinylpyruvate. 3-Sulfino-L-alanine + 2-Oxoglutarate <=> 3-Sulfinylpyruvate + L-Glutamate (R02619, EC 2.6.1.1). Catalysed by aspartate aminotransferase: aspC (PMK1_03292).
- Mercaptopyruvate => 3-Mercaptolactate. 3-Mercaptolactate + NAD+ <=> Mercaptopyruvate + NADH + H+ (R03104, EC 1.1.1.27). Catalysed by L-lactate dehydrogenase: ldhA_2 (PMK1_03961).
- Mercaptopyruvate => Pyruvate. Mercaptopyruvate + Thioredoxin <=> Hydrogen sulfide + Pyruvate + Thioredoxin disulfide (R03105, EC 2.8.1.2). Catalysed by thiosulfate/3-mercaptopyruvate sulfurtransferase: sseA (PMK1_00349).
- L-Cysteine <=> Mercaptopyruvate. L-Cysteine + 2-Oxoglutarate <=> Mercaptopyruvate + Glutamate (R00896, EC 2.6.1.1). Catalysed by aspartate aminotransferase: aspC.
- L-Cysteate <=> 3-Sulfopyruvate. L-Cysteate + 2-Oxoglutarate <=> 3-Sulfopyruvate + L-Glutamate (R02433, EC 2.6.1.1). Catalysed by aspartate aminotransferase: aspC.
- L-Cysteine <=> D-Cysteine (R00903, EC 5.1.1.10). Catalysed by amino-acid racemase: PMK1_00735.
- D-Cysteine => Pyruvate. D-Cysteine + H2O <=> Hydrogen sulfide + Ammonia + Pyruvate (R01874, EC 4.4.1.15). Catalysed by D-cysteine desulfhydrase: dcyD (PMK1_04779).
- L-Cystine => Thiocysteine. L-Cystine + H2O <=> Pyruvate + Ammonia + Thiocysteine (R02408, EC 4.4.1.1, 4.4.1.13). Catalysed by cystathionine gamma-lyase: metC_1; cysteine-S-conjugate beta-lyase: metC_2, metC_3; cysteine-S-conjugate beta-lyase: patB.
- L-Serine => Dehydroalanine. L-Serine <=> Dehydroalanine + H2O (R00590, EC 4.3.1.17). Catalysed by L-serine dehydratase: sdaB (PMK1_00621), sdaA (PMK1_04692).
- O-Phospho-L-serine <=> 3-Phosphonooxypyruvate. O-Phospho-L-serine + 2-Oxoglutarate <=> 3-Phosphonooxypyruvate + L-Glutamate (R04173, EC 2.6.1.52). Catalysed by phosphoserine aminotransferase: serC (PMK1_03271).
- 3-Phosphonooxypyruvate <=> 3-Phospho-D-glycerate. 3-Phospho-D-glycerate + NAD+ <=> 3-Phosphonooxypyruvate + NADH + H+ (R01513, EC 1.1.1.95). Catalysed by D-3-phosphoglycerate dehydrogenase / 2-oxoglutarate reductase: serA_1 (PMK1_00833), yoaD_1 (PMK1_02568), yoaD_2 (PMK1_02969), serA_2 (PMK1_03955).
- O-Phospho-L-serine => L-Cysteine. O-Phospho-L-serine + Hydrogen sulfide <=> L-Cysteine + Orthophosphate (R07274, EC 2.5.1.47). Catalysed by cysteine synthase: cysK, sbnA.
- O-Acetyl-L-serine => S-Sulfo-L-cysteine. O-Acetyl-L-serine + Thiosulfate <=> S-Sulfo-L-cysteine + Acetate (R03132, EC 2.5.1.144). Catalysed by S-sulfo-L-cysteine synthase (O-acetyl-L-serine-dependent): cysM (PMK1_00266).
- L-Methionine S-oxide => L-Methionine. L-Methionine + Thioredoxin disulfide + H2O <=> L-Methionine S-oxide + Thioredoxin (R02025, EC 1.8.4.14). Catalysed by L-methionine (R)-S-oxide reductase: msrC (PMK1_04710).
- (2R)-3-Sulfolactate <=> 3-Sulfopyruvate. (2R)-3-Sulfolactate + NAD+ <=> 3-Sulfopyruvate + NADH + H+ (R07136, EC 1.1.1.37). Catalysed by malate dehydrogenase: mdh_1 (PMK1_01152).

The pathway described above: Cysteine and methionine metabolism - Klebsiella pneumoniae PMK1
KEGG pathway kpx00270
Class: Metabolism > Amino acid metabolism

[Modules complete in this genome]
- Cysteine biosynthesis, serine => cysteine (M00021)
- Methionine degradation (M00035)
- Methionine salvage pathway (M00034)
- Cysteine biosynthesis, homocysteine + serine => cysteine (M00338)
- Methionine biosynthesis, aspartate => homoserine => methionine (M00017)
